One subsystem of NT5006 (franciscozorrilla/melanie_screen_GEMs), a genome-scale metabolic model of an organism or community that the file does not name: 31 reactions and 11 genes.
The model file names no subsystems; reactions are grouped by the subsystem or pathway that their identifiers have in BiGG, VMH, KEGG or MetaCyc, so a group may be only a fragment of its pathway.

1. Acyl-CoA dehydrogenase (butanoyl-CoA), EC 1.3.99.3
   Butanoyl-CoA + FAD <-> Crotonoyl-CoA + FADH2  (cytosol)

2. 3-hydroxyacyl-CoA dehydratase (3-hydroxybutanoyl-CoA), EC 4.2.1.55
   (S)-3-Hydroxybutanoyl-CoA <-> Crotonoyl-CoA + H2O  (cytosol)

3. Acyl-CoA dehydrogenase (octanoyl-CoA), EC 1.3.99.3
   FAD + Octanoyl-CoA (n-C8:0CoA) <-> FADH2 + Trans-Oct-2-enoyl-CoA  (cytosol)

4. 3-hydroxyacyl-CoA dehydratase (3-hydroxyoctanoyl-CoA), EC 4.2.1.74
   (S)-3-Hydroxyoctanoyl-CoA <-> H2O + Trans-Oct-2-enoyl-CoA  (cytosol)

5. Acyl-CoA dehydrogenase (tetradecanoyl-CoA), EC 1.3.99.3
   FAD + Tetradecanoyl-CoA (n-C14:0CoA) <-> FADH2 + Trans-Tetradec-2-enoyl-CoA  (cytosol)

6. 3-cis-2-trans-enoyl-CoA isomerase, EC 5.3.3.8
   Tetradecenoyl-CoA (n-C14:1CoA) <-> Trans-Tetradec-2-enoyl-CoA  (cytosol)

7. Acyl-CoA dehydrogenase (hexadecanoyl-CoA), EC 1.3.99.3
   FAD + Palmitoyl-CoA (n-C16:0CoA) <-> FADH2 + Trans-Hexadec-2-enoyl-CoA  (cytosol)

8. 3-cis-2-trans-enoyl-CoA isomerase, EC 5.3.3.8
   Hexadecenoyl-CoA (n-C16:1CoA) <-> Trans-Hexadec-2-enoyl-CoA  (cytosol)

9. 3-hydroxyacyl-CoA dehydratase (3-hydroxyhexadecanoyl-CoA), EC 4.2.1.74
   (S)-3-Hydroxyhexadecanoyl-CoA <-> H2O + Trans-Hexadec-2-enoyl-CoA  (cytosol)

10. Acyl-CoA dehydrogenase (octadecanoyl-CoA)
   FAD + Stearoyl-CoA (n-C18:0CoA) <-> FADH2 + Trans-Octadec-2-enoyl-CoA  (cytosol)

11. 3-cis-2-trans-enoyl-CoA isomerase, EC 5.3.3.8
   Octadecenoyl-CoA (n-C18:1CoA) <-> Trans-Octadec-2-enoyl-CoA  (cytosol)

12. 3-hydroxyacyl-CoA dehydrogenase (acetoacetyl-CoA), EC 1.1.1.35
   (S)-3-Hydroxybutanoyl-CoA + NAD+ -> Acetoacetyl-CoA + H+ + NADH  (cytosol)

13. 3-ketoacyl-CoA thiolase, EC 2.3.1.9
   Acetoacetyl-CoA + CoA -> 2 Acetyl-CoA  (cytosol)

14. Acetyl-CoA C-acyltransferase (hexanoyl-CoA) (r), EC 2.3.1.9
   Acetyl-CoA + Hexanoyl-CoA (n-C6:0CoA) <-> 3-Oxooctanoyl-CoA + CoA  (cytosol)

15. 3-hydroxyacyl-CoA dehydrogenase (3-oxooctanoyl-CoA), EC 1.1.1.35
   3-Oxooctanoyl-CoA + H+ + NADH <-> (S)-3-Hydroxyoctanoyl-CoA + NAD+  (cytosol)

16. Acetyl-CoA C-acyltransferase (dodecanoyl-CoA) (r), EC 2.3.1.9
   Acetyl-CoA + Dodecanoyl-CoA (n-C12:0CoA) <-> 3-Oxotetradecanoyl-CoA + CoA  (cytosol)

17. Acetyl-CoA carboxylase, EC 6.4.1.2
   Acetyl-CoA + ATP + Bicarbonate -> ADP + H+ + Malonyl-CoA + Phosphate  (cytosol)
   Genes: NZ_CP068170_1_2202 or NZ_CP068170_1_2204 or (NZ_CP068170_1_2201 and NZ_CP068170_1_2202 and NZ_CP068170_1_2203)

18. Malonyl-CoA-ACP transacylase, EC 2.3.1.86
   Acyl carrier protein + Malonyl-CoA <-> CoA + Malonyl-[acyl-carrier protein]  (cytosol)
   Genes: NZ_CP068170_1_2205 or (NZ_CP068170_1_2196 and NZ_CP068170_1_2205)

19. Fatty acid biosynthesis (n-C12:0)
   Acetoacetyl-ACP + 14 H+ + 4 Malonyl-[acyl-carrier protein] + 10 NADPH -> 4 Acyl carrier protein + 4 CO2 + Dodecanoyl-ACP (n-C12:0ACP) + 5 H2O + 10 NADP+  (cytosol)
   Genes: NZ_CP068170_1_2133

20. Acetyl-CoA ACP transacylase, EC 2.3.1.86
   Acyl carrier protein + Acetyl-CoA <-> Acetyl-ACP + CoA  (cytosol)
   Genes: NZ_CP068170_1_2194 or NZ_CP068170_1_2205 or (NZ_CP068170_1_2199 and NZ_CP068170_1_2205)

21. Beta-ketoacyl-ACP synthase, EC 2.3.1.86
   Acetyl-ACP + H+ + Malonyl-[acyl-carrier protein] -> Acyl carrier protein + Acetoacetyl-ACP + CO2  (cytosol)
   Genes: NZ_CP068170_1_2194

22. Fatty acid biosynthesis (n-C14:0)
   Acetoacetyl-ACP + 17 H+ + 5 Malonyl-[acyl-carrier protein] + 12 NADPH -> 5 Acyl carrier protein + 5 CO2 + 6 H2O + Myristoyl-ACP (n-C14:0ACP) + 12 NADP+  (cytosol)
   Genes: NZ_CP068170_1_2133

23. Fatty acid biosynthesis (n-C14:1)
   Acetoacetyl-ACP + 16 H+ + 5 Malonyl-[acyl-carrier protein] + 11 NADPH -> 5 Acyl carrier protein + 5 CO2 + 6 H2O + 11 NADP+ + Cis-tetradec-7-enoyl-[acyl-carrier protein] (n-C14:1)  (cytosol)
   Genes: NZ_CP068170_1_2133

24. Fatty acid biosynthesis (n-C16:0)
   Acetoacetyl-ACP + 20 H+ + 6 Malonyl-[acyl-carrier protein] + 14 NADPH -> 6 Acyl carrier protein + 6 CO2 + 7 H2O + 14 NADP+ + Palmitoyl-ACP (n-C16:0ACP)  (cytosol)
   Genes: NZ_CP068170_1_2133

25. Fatty acid biosynthesis (n-C16:1)
   Acetoacetyl-ACP + 19 H+ + 6 Malonyl-[acyl-carrier protein] + 13 NADPH -> 6 Acyl carrier protein + 6 CO2 + 7 H2O + Cis-hexadec-9-enoyl-[acyl-carrier protein] (n-C16:1) + 13 NADP+  (cytosol)
   Genes: NZ_CP068170_1_2133

26. Fatty acid biosynthesis (n-C18:1)
   Acetoacetyl-ACP + 22 H+ + 7 Malonyl-[acyl-carrier protein] + 15 NADPH -> 7 Acyl carrier protein + 7 CO2 + 8 H2O + 15 NADP+ + Cis-octadec-11-enoyl-[acyl-carrier protein] (n-C18:1)  (cytosol)
   Genes: NZ_CP068170_1_2133

27. 3-hydroxy-myristoyl-ACP synthesis
   Dodecanoyl-ACP (n-C12:0ACP) + 2 H+ + Malonyl-[acyl-carrier protein] + NADPH -> (R)-3-Hydroxytetradecanoyl-[acyl-carrier protein] + Acyl carrier protein + CO2 + NADP+  (cytosol)
   Genes: NZ_CP068170_1_2133 or NZ_CP068170_1_2194 or (NZ_CP068170_1_1414 and NZ_CP068170_1_2194) or (NZ_CP068170_1_2194 and NZ_CP068170_1_2195)

28. Beta-ketoacyl-ACP synthase (2), EC 2.3.1.180
   Acetyl-CoA + H+ + Malonyl-[acyl-carrier protein] -> Acetoacetyl-ACP + CO2 + CoA  (cytosol)
   Genes: NZ_CP068170_1_2194 or NZ_CP068170_1_2199

29. Malonyl-ACP decarboxylase, EC 4.1.1.87
   H+ + Malonyl-[acyl-carrier protein] -> Acetyl-ACP + CO2  (cytosol)
   Genes: NZ_CP068170_1_2194

30. 3-hydroxyacyl-CoA dehydrogenase (3-oxohexadecanoyl-CoA), EC 1.1.1.35
   3-Oxohexadecanoyl-CoA + H+ + NADH <-> (S)-3-Hydroxyhexadecanoyl-CoA + NAD+  (cytosol)

31. 3-hydroxyacyl-CoA dehydrogenase (3-oxohexadecanoyl-CoA), EC 1.1.1.35
   (S)-3-Hydroxyhexadecanoyl-CoA + NAD+ -> 3-Oxohexadecanoyl-CoA + H+ + NADH  (cytosol)

Genes: NZ_CP068170_1_2202, NZ_CP068170_1_2204, NZ_CP068170_1_2201, NZ_CP068170_1_2203, NZ_CP068170_1_2194, NZ_CP068170_1_2205, NZ_CP068170_1_2199, NZ_CP068170_1_2133, NZ_CP068170_1_1414, NZ_CP068170_1_2195, NZ_CP068170_1_2196

Subsystem: Membrane Lipid Metabolism